pyruvate fermentation to ethanol I in an organism or community that the file does not name
Subsystem of Cecum.out.p_ctg.gfa.seq.fa.len.linear.fa.bin.510 (ParkinsonLab/ChickenGIT_modeling), a genome-scale metabolic model of an organism or community that the file does not name. It holds 21 reactions and 5 genes.

reaction | equation | compartment | EC | gene rule | PMID
Acetyl-CoA:formate C-acetyltransferase | Pyruvate + CoA → Acetyl-CoA + Formate | cytosol | 2.3.1.54 | sequence_1_822305_824245 | -
acetaldehyde:NAD+ oxidoreductase (CoA-acetylating) | CoA + NAD + Acetaldehyde ⇌ H+ + Acetyl-CoA + NADH | cytosol | 1.2.1.10 | sequence_1_819017_816456 | -
Ethanol:NAD+ oxidoreductase | NAD + Ethanol ⇌ H+ + Acetaldehyde + NADH | cytosol | 1.1.1.1 | sequence_1_819017_816462 | -
Glycerol:NAD+ oxidoreductase | NAD + Glycerol ⇌ H+ + NADH + D-Glyceraldehyde | cytosol | 1.1.1.1 | sequence_1_819017_816462 | -
butanal:NAD+ oxidoreductase (CoA-acylating) | CoA + NAD + Butanal ⇌ H+ + NADH + Butyryl-CoA | cytosol | 1.2.1.57 | sequence_1_819047_816468 | -
Retinol:NAD+ oxidoreductase | NAD + Retinol ⇌ H+ + NADH + Retinal | cytosol | 1.1.1.1 | sequence_1_819017_816462 | -
Propane-1,3-diol:NAD+ 1-oxidoreductase | H+ + NADH + Propanal ⇌ NAD + Optal | cytosol | 1.1.1.1 | sequence_1_124578_123424 or sequence_1_819017_816462 | -
Phenylethylalcohol:NAD+ oxidoreductase | NAD + 2-phenylethanol ⇌ H+ + NADH + alpha-Tolualdehyde | cytosol | 1.1.1.1 | sequence_1_819017_816462 | -
4-Hydroxyphenylethanol:NAD+ oxidoreductase | NAD + Tyrosol ⇌ H+ + NADH + 4-Hydroxyphenylacetaldehyde | cytosol | 1.1.1.1 | sequence_1_819017_816462 | -
rxn03282 | NAD + 5beta-Cholestane-3alpha,7alpha,26-triol ⇌ H+ + NADH + 3alpha,7alpha-Dihydroxy-5beta-cholestan-26-al | cytosol | 1.1.1.1 | sequence_1_819017_816462 | -
3,4-Dihydroxyphenylethyleneglycol:NAD+ oxidoreductase | NAD + 3,4-Dihydroxyphenylethyleneglycol ⇌ H+ + NADH + 3,4-Dihydroxymandelaldehyde | cytosol | 1.1.1.1 | sequence_1_819017_816462 | -
3-Methylbutanol:NAD(P) oxidoreductase | NAD + Isoamyl alcohol ⇌ H+ + NADH + 3-Methylbutanal | cytosol | 1.1.1.1 | sequence_1_819017_816462 | -
1-hydroxymethylnaphthalene:NAD+ oxidoreductase | NAD + 1-Naphthalenemethanol ⇌ H+ + NADH + 1-Naphthaldehyde | cytosol | 1.1.1.1 | sequence_1_819017_816462 | -
(2-naphthyl)methanol:NAD+ oxidoreductase | NAD + (2-Naphthyl)methanol ⇌ H+ + NADH + 2-Naphthaldehyde | cytosol | 1.1.1.1 | sequence_1_819017_816462 | -
propanoyl-CoA:formate C-propanoyltransferase | CoA + 2-Oxobutyrate → Formate + Propionyl-CoA | cytosol | 2.3.1.54 | sequence_1_822305_824245 | -
Trichloroethanol:NAD+ oxidoreductase | H+ + NADH + Chloral hydrate → H2O + NAD + Trichloroethanol | cytosol | 1.1.1.1 | sequence_1_819017_816462 | -
alcophosphamide:NAD+ oxidoreductase | H+ + NADH + Aldophosphamide ⇌ NAD + Alcophosphamide | cytosol | 1.1.1.1 | sequence_1_819017_816462 | -
2-phenyl-1,3-propanediol monocarbamate:NAD+ oxidoreductase | NAD + 2-Phenyl-1,3-propanediol monocarbamate ⇌ H+ + NADH + 3-Carbamoyl-2-phenylpropionaldehyde | cytosol | 1.1.1.1 | sequence_1_819017_816462 | -
4-hydroxy-5-phenyltetrahydro-1,3-oxazin-2-one:NAD+ oxidoreductase | NAD + 4-Hydroxy-5-phenyltetrahydro-1,3-oxazin-2-one ⇌ H+ + NADH + 5-Phenyl-1,3-oxazinane-2,4-dione | cytosol | 1.1.1.1 | sequence_1_819017_816462 | -
trans-3-Chloro-2-propene-1-ol:NAD+ oxidoreductase | NAD + trans-3-Chloro-2-propene-1-ol ⇌ H+ + NADH + 3-Chloroallyl aldehyde | cytosol | 1.1.1.1 | sequence_1_819017_816462 | -
cis-3-Chloro-2-propene-1-ol:NAD+ oxidoreductase | NAD + cis-3-Chloro-2-propene-1-ol ⇌ H+ + NADH + cis-3-Chloroallyl aldehyde | cytosol | 1.1.1.1 | sequence_1_819017_816462 | -

Genes: sequence_1_822305_824245, sequence_1_819017_816456, sequence_1_819017_816462, sequence_1_819047_816468, sequence_1_124578_123424